Pathway: Metabolic pathways - Cyanobacterium stanieri (part 3 of 6)
KEGG pathway csn01100
Organism: Cyanobacterium stanieri (Prokaryotes > Bacteria > Cyanobacteriota > Cyanobacterium)
Projected from a reference pathway through KEGG orthologs, so not all of it need apply to this organism.

## GDP-Man biosynthesis, Fru-6P => GDP-Man (module M01000, complete in this genome)
(1) D-Fructose 6-phosphate <=> D-Mannose 6-phosphate. D-Mannose 6-phosphate <=> D-Fructose 6-phosphate (R00772, EC 5.3.1.8). Catalysed by mannose-6-phosphate isomerase: Cyast_1406, Cyast_1794.
(2) D-Mannose 6-phosphate <=> D-Mannose 1-phosphate (R01818, EC 5.4.2.8). Catalysed by mannose-1-phosphate guanylyltransferase / phosphomannomutase: Cyast_1474.
(3) D-Mannose 1-phosphate <=> GDP-mannose. GTP + D-Mannose 1-phosphate <=> Diphosphate + GDP-mannose (R00885, EC 2.7.7.13). Catalysed by mannose-1-phosphate guanylyltransferase: Cyast_2628; mannose-1-phosphate guanylyltransferase: Cyast_2313; mannose-1-phosphate guanylyltransferase / phosphomannomutase: Cyast_1474.

## Cysteine biosynthesis, serine => cysteine (module M00021, complete in this genome)
(1) L-Serine <=> O-Acetyl-L-serine. L-Serine + Acetyl-CoA <=> O-Acetyl-L-serine + CoA (R00586, EC 2.3.1.30). Catalysed by serine O-acetyltransferase: Cyast_2321, Cyast_2739.
(2) O-Acetyl-L-serine + Hydrogen sulfide <=> L-Cysteine. O-Acetyl-L-serine + Hydrogen sulfide <=> L-Cysteine + Acetate (R00897, EC 2.5.1.47). Catalysed by cysteine synthase: Cyast_0143, Cyast_1669.

## Assimilatory nitrate reduction, nitrate => ammonia (module M00531, complete in this genome)
(1) Nitrate <=> Nitrite. Nitrite + H2O + 2 Oxidized ferredoxin <=> Nitrate + 2 Reduced ferredoxin (R00791, EC 1.7.7.2). Catalysed by ferredoxin-nitrate reductase: Cyast_0892.
(2) Nitrite <=> Ammonia. Ammonia + 2 H2O + 6 Oxidized ferredoxin <=> Nitrite + 6 Reduced ferredoxin + 6 H+ (R00790, EC 1.7.7.1). Catalysed by ferredoxin-nitrite reductase: Cyast_1533.

## CAM (Crassulacean acid metabolism), dark (module M00168, complete in this genome)
(1) Phosphoenolpyruvate + CO2 <=> Oxaloacetate. Orthophosphate + Oxaloacetate <=> H2O + Phosphoenolpyruvate + CO2 (R00345, EC 4.1.1.31). Catalysed by phosphoenolpyruvate carboxylase: Cyast_2422.
(2) Oxaloacetate <=> (S)-Malate. (S)-Malate + NAD+ <=> Oxaloacetate + NADH + H+ (R00342, EC 1.1.1.37). Catalysed by malate dehydrogenase: Cyast_0397.

## Proline degradation, proline => glutamate (module M00970, complete in this genome)
(1) L-Proline <=> (S)-1-Pyrroline-5-carboxylate. L-Proline + Quinone <=> (S)-1-Pyrroline-5-carboxylate + Hydroquinone (R01253, EC 1.5.5.2). Catalysed by RHH-type transcriptional regulator, proline utilization regulon repressor / proline dehydrogenase / delta 1-pyrroline-5-carboxylate dehydrogenase: Cyast_2510.
(2) (S)-1-Pyrroline-5-carboxylate <=> L-Glutamate 5-semialdehyde. L-Glutamate 5-semialdehyde <=> (S)-1-Pyrroline-5-carboxylate + H2O (R03314). Non-enzymatic.
(3) L-Glutamate 5-semialdehyde <=> L-Glutamate. L-Glutamate 5-semialdehyde + NADP+ + H2O <=> L-Glutamate + NADPH + H+ (R13148, EC 1.2.1.88). Catalysed by RHH-type transcriptional regulator, proline utilization regulon repressor / proline dehydrogenase / delta 1-pyrroline-5-carboxylate dehydrogenase: Cyast_2510.

## GDP-L-Fuc biosynthesis, GDP-Man => GDP-L-Fuc (module M01016, complete in this genome)
(1) GDP-mannose <=> GDP-4-dehydro-6-deoxy-D-mannose. GDP-mannose <=> GDP-4-dehydro-6-deoxy-D-mannose + H2O (R00888, EC 4.2.1.47). Catalysed by GDPmannose 4,6-dehydratase: Cyast_1161, Cyast_1253.
(2) GDP-4-dehydro-6-deoxy-D-mannose <=> GDP-L-fucose. GDP-L-fucose + NADP+ <=> GDP-4-dehydro-6-deoxy-D-mannose + NADPH + H+ (R05692, EC 1.1.1.271). Catalysed by GDP-L-fucose synthase: Cyast_0429.

## UDP-GlcA/GalA biosynthesis, UDP-Glc => UDP-GlcA => UDP-GalA (module M00999, complete in this genome)
(1) UDP-glucose <=> UDP-glucuronate. UDP-glucose + H2O + 2 NAD+ <=> UDP-glucuronate + 2 NADH + 2 H+ (R00286, EC 1.1.1.22). Catalysed by UDPglucose 6-dehydrogenase: Cyast_0885.
(2) UDP-glucuronate <=> UDP-D-galacturonate (R01385, EC 5.1.3.6). Catalysed by UDP-glucuronate 4-epimerase: Cyast_0712.

## Citrate cycle (TCA cycle, Krebs cycle) (module M00009, partly present)
(1) Acetyl-CoA + Oxaloacetate <=> Citrate. Reaction R00351 (Cyast_0480), as in step 1 of module M00010.
(2) Citrate <=> Isocitrate. Reaction R01325 (Cyast_0995), as in step 2 of module M00010. Then: Reaction R01900 (Cyast_0995), as in step 2 of module M00010. Alternatively: Reaction R01324 (Cyast_0995), as in step 2 of module M00010.
(3) Isocitrate <=> 2-Oxoglutarate. Reaction R01899 (Cyast_0060), as in step 3 of module M00010. Then: Reaction R00268 (Cyast_0060), as in step 3 of module M00010. Alternatively: Reaction R00267 (Cyast_0060), as in step 3 of module M00010.
(4) 2-Oxoglutarate + Enzyme N6-(lipoyl)lysine => [Dihydrolipoyllysine-residue succinyltransferase] S-succinyldihydrolipoyllysine. Reaction R00621 then R03316 or R01700. No gene is listed for this step.
(5) [Dihydrolipoyllysine-residue succinyltransferase] S-succinyldihydrolipoyllysine => Succinyl-CoA + Enzyme N6-(dihydrolipoyl)lysine. Reaction R02570. No gene is listed for this step.
(6) Enzyme N6-(dihydrolipoyl)lysine <=> Enzyme N6-(lipoyl)lysine. Enzyme N6-(dihydrolipoyl)lysine + NAD+ <=> Enzyme N6-(lipoyl)lysine + NADH + H+ (R07618, EC 1.8.1.4). Catalysed by dihydrolipoyl dehydrogenase: Cyast_2258.
(7) Succinyl-CoA <=> Succinate. ATP + Succinate + CoA <=> ADP + Orthophosphate + Succinyl-CoA (R00405, EC 6.2.1.5). Catalysed by succinyl-CoA synthetase alpha subunit: Cyast_2119; succinyl-CoA synthetase beta subunit: Cyast_0252.
(8) Succinate <=> Fumarate. Quinone + Succinate <=> Hydroquinone + Fumarate (R02164, EC 1.3.5.1). Catalysed by succinate dehydrogenase flavoprotein subunit: Cyast_1851; succinate dehydrogenase iron-sulfur subunit: Cyast_2498; succinate dehydrogenase cytochrome b subunit: Cyast_1116.
(9) Fumarate <=> (S)-Malate. (S)-Malate <=> Fumarate + H2O (R01082, EC 4.2.1.2). Catalysed by fumarate hydratase, class II: Cyast_0417.
(10) (S)-Malate <=> Oxaloacetate. Reaction R00342 (Cyast_0397), as in step 2 of module M00168.

## Cobalamin biosynthesis, anaerobic, uroporphyrinogen III => sirohydrochlorin => cobyrinate a,c-diamide (module M00924, partly present)
(1) Uroporphyrinogen III <=> Precorrin 2. 2 S-Adenosyl-L-methionine + Uroporphyrinogen III <=> 2 S-Adenosyl-L-homocysteine + Precorrin 2 (R03194, EC 2.1.1.107). Catalysed by uroporphyrin-III C-methyltransferase: Cyast_1805, Cyast_2761.
(2) Precorrin 2 <=> Sirohydrochlorin. Reaction R03947. No gene is listed for this step.
(3) Sirohydrochlorin <=> Cobalt-sirohydrochlorin. Sirohydrochlorin + Cobalt ion <=> Cobalt-sirohydrochlorin + 2 H+ (R05807, EC 4.99.1.3). Catalysed by sirohydrochlorin cobaltochelatase: Cyast_0139, Cyast_1963.
(4) Cobalt-sirohydrochlorin <=> Cobalt-factor III. Cobalt-sirohydrochlorin + S-Adenosyl-L-methionine <=> Cobalt-factor III + S-Adenosyl-L-homocysteine (R05808, EC 2.1.1.151). Catalysed by precorrin-2/cobalt-factor-2 C20-methyltransferase: Cyast_1292.
(5) Cobalt-factor III <=> Cobalt-precorrin 4. S-Adenosyl-L-methionine + Cobalt-factor III + Reduced acceptor <=> S-Adenosyl-L-homocysteine + Cobalt-precorrin 4 + Acceptor (R11580, EC 2.1.1.272). Catalysed by cobalt-precorrin 5A hydrolase / cobalt-factor III methyltransferase / precorrin-3B C17-methyltransferase: Cyast_1997.
(6) Cobalt-precorrin 4 <=> Cobalt-precorrin 5A. Cobalt-precorrin 4 + S-Adenosyl-L-methionine <=> Cobalt-precorrin 5A + S-Adenosyl-L-homocysteine (R05810, EC 2.1.1.271). Catalysed by precorrin-4/cobalt-precorrin-4 C11-methyltransferase: Cyast_2709.
(7) Cobalt-precorrin 5A <=> Cobalt-precorrin 5B. Cobalt-precorrin 5A + H2O <=> Cobalt-precorrin 5B + Acetaldehyde (R07772, EC 3.7.1.12). Catalysed by cobalt-precorrin 5A hydrolase / cobalt-factor III methyltransferase / precorrin-3B C17-methyltransferase: Cyast_1997.
(8) Cobalt-precorrin 5B <=> Cobalt-precorrin 6. Cobalt-precorrin 5B + S-Adenosyl-L-methionine <=> Cobalt-precorrin 6 + S-Adenosyl-L-homocysteine (R07773, EC 2.1.1.195). Catalysed by cobalt-precorrin-5B (C1)-methyltransferase: Cyast_1326.
(9) Cobalt-precorrin 6 <=> Cobalt-dihydro-precorrin 6. Cobalt-precorrin 6 + NADH + H+ <=> Cobalt-dihydro-precorrin 6 + NAD+ (R05812, EC 1.3.1.106). Catalysed by precorrin-6A/cobalt-precorrin-6A reductase: Cyast_2577.
(10) Cobalt-dihydro-precorrin 6 <=> Cobalt-precorrin 7. Cobalt-dihydro-precorrin 6 + S-Adenosyl-L-methionine <=> Cobalt-precorrin 7 + S-Adenosyl-L-homocysteine + CO2 (R07774, EC 2.1.1.196). Catalysed by precorrin-6B C5,15-methyltransferase / cobalt-precorrin-6B C5,C15-methyltransferase: Cyast_2565; cobalt-precorrin-6B (C15)-methyltransferase: Cyast_0599.
(11) Cobalt-precorrin 7 <=> Cobalt-precorrin 8. Cobalt-precorrin 7 + S-Adenosyl-L-methionine <=> Cobalt-precorrin 8 + S-Adenosyl-L-homocysteine (R07775, EC 2.1.1.289). Catalysed by precorrin-6B C5,15-methyltransferase / cobalt-precorrin-6B C5,C15-methyltransferase: Cyast_2565.
(12) Cobalt-precorrin 8 <=> Cobyrinate (R05814, EC 5.4.99.60). Catalysed by precorrin-8X/cobalt-precorrin-8 methylmutase: Cyast_1734.
(13) Cobyrinate <=> Cob(II)yrinate a,c diamide. Cobyrinate + 2 L-Glutamine + 2 ATP + 2 H2O <=> Cob(II)yrinate a,c diamide + 2 L-Glutamate + 2 ADP + 2 Orthophosphate (R05815, EC 6.3.5.11). Catalysed by cobyrinic acid a,c-diamide synthase: Cyast_2283.

## Tetrahydrofolate biosynthesis, GTP => THF (module M00126, partly present)
(1) GTP <=> Formamidopyrimidine nucleoside triphosphate. Reaction R00428 (Cyast_1410, Cyast_1937), as in step 1 of module M00988.
(2) Formamidopyrimidine nucleoside triphosphate <=> 2,5-Diaminopyrimidine nucleoside triphosphate. Reaction R05046 (Cyast_1410, Cyast_1937), as in step 2 of module M00988.
(3) 2,5-Diaminopyrimidine nucleoside triphosphate <=> 2,5-Diamino-6-(5'-triphosphoryl-3',4'-trihydroxy-2'-oxopentyl)-amino-4-oxopyrimidine. Reaction R05048 (Cyast_1410, Cyast_1937), as in step 3 of module M00988.
(4) 2,5-Diamino-6-(5'-triphosphoryl-3',4'-trihydroxy-2'-oxopentyl)-amino-4-oxopyrimidine <=> 7,8-Dihydroneopterin 3'-triphosphate. Reaction R04639 (Cyast_1410, Cyast_1937), as in step 4 of module M00988.
(5) 7,8-Dihydroneopterin 3'-triphosphate <=> Dihydroneopterin phosphate. Reaction R04638. No gene is listed for this step.
(6) Dihydroneopterin phosphate <=> 7,8-Dihydroneopterin. Reaction R04621. No gene is listed for this step.
(7) 7,8-Dihydroneopterin <=> 6-(Hydroxymethyl)-7,8-dihydropterin. 7,8-Dihydroneopterin <=> Glycolaldehyde + 6-(Hydroxymethyl)-7,8-dihydropterin (R03504, EC 4.1.2.25). Catalysed by 7,8-dihydroneopterin aldolase/epimerase/oxygenase: Cyast_2698.
(8) 6-(Hydroxymethyl)-7,8-dihydropterin <=> 6-Hydroxymethyl-7,8-dihydropterin diphosphate. ATP + 6-(Hydroxymethyl)-7,8-dihydropterin <=> AMP + 6-Hydroxymethyl-7,8-dihydropterin diphosphate (R03503, EC 2.7.6.3). Catalysed by 2-amino-4-hydroxy-6-hydroxymethyldihydropteridine diphosphokinase: Cyast_1342.
(9) From the product of step 7: 6-(Hydroxymethyl)-7,8-dihydropterin <=> Dihydropteroate. 6-(Hydroxymethyl)-7,8-dihydropterin + 4-Aminobenzoate <=> Dihydropteroate + H2O (R03066, EC 2.5.1.15). Catalysed by dihydropteroate synthase: Cyast_1002.
(10) From the product of step 8: 6-Hydroxymethyl-7,8-dihydropterin diphosphate <=> Dihydropteroate. 6-Hydroxymethyl-7,8-dihydropterin diphosphate + 4-Aminobenzoate <=> Diphosphate + Dihydropteroate (R03067, EC 2.5.1.15). Catalysed by dihydropteroate synthase: Cyast_1002.
(11) Dihydropteroate <=> Dihydrofolate. ATP + Dihydropteroate + L-Glutamate <=> ADP + Orthophosphate + Dihydrofolate (R02237, EC 6.3.2.12, 6.3.2.17). Catalysed by dihydrofolate synthase / folylpolyglutamate synthase: Cyast_2512.
(12) Dihydrofolate <=> Tetrahydrofolate. Reaction R00936 or R00939. No gene is listed for this step.

## Histidine biosynthesis, PRPP => histidine (module M00026, partly present)
(1) 5-Phospho-alpha-D-ribose 1-diphosphate <=> 1-(5-Phospho-D-ribosyl)-ATP. 1-(5-Phospho-D-ribosyl)-ATP + Diphosphate <=> ATP + 5-Phospho-alpha-D-ribose 1-diphosphate (R01071, EC 2.4.2.17). Catalysed by ATP phosphoribosyltransferase: Cyast_0332; ATP phosphoribosyltransferase regulatory subunit: Cyast_1122.
(2) 1-(5-Phospho-D-ribosyl)-ATP <=> Phosphoribosyl-AMP. 1-(5-Phospho-D-ribosyl)-ATP + H2O <=> Phosphoribosyl-AMP + Diphosphate (R04035, EC 3.6.1.31). Catalysed by phosphoribosyl-AMP cyclohydrolase / phosphoribosyl-ATP pyrophosphohydrolase: Cyast_0423.
(3) Phosphoribosyl-AMP <=> 5-(5-Phospho-D-ribosylaminoformimino)-1-(5-phosphoribosyl)-imidazole-4-carboxamide. Phosphoribosyl-AMP + H2O <=> 5-(5-Phospho-D-ribosylaminoformimino)-1-(5-phosphoribosyl)-imidazole-4-carboxamide (R04037, EC 3.5.4.19). Catalysed by phosphoribosyl-AMP cyclohydrolase / phosphoribosyl-ATP pyrophosphohydrolase: Cyast_0423.
(4) 5-(5-Phospho-D-ribosylaminoformimino)-1-(5-phosphoribosyl)-imidazole-4-carboxamide <=> N-(5'-Phospho-D-1'-ribulosylformimino)-5-amino-1-(5''-phospho-D-ribosyl)-4-imidazolecarboxamide (R04640, EC 5.3.1.16). Catalysed by phosphoribosylformimino-5-aminoimidazole carboxamide ribotide isomerase: Cyast_0035.
(5) N-(5'-Phospho-D-1'-ribulosylformimino)-5-amino-1-(5''-phospho-D-ribosyl)-4-imidazolecarboxamide <=> D-erythro-1-(Imidazol-4-yl)glycerol 3-phosphate. N-(5'-Phospho-D-1'-ribulosylformimino)-5-amino-1-(5''-phospho-D-ribosyl)-4-imidazolecarboxamide + L-Glutamine <=> D-erythro-1-(Imidazol-4-yl)glycerol 3-phosphate + 1-(5'-Phosphoribosyl)-5-amino-4-imidazolecarboxamide + L-Glutamate (R04558, EC 4.3.2.10). Catalysed by imidazole glycerol-phosphate synthase subunit HisF: Cyast_1327; imidazole glycerol-phosphate synthase subunit HisH: Cyast_1113.
(6) D-erythro-1-(Imidazol-4-yl)glycerol 3-phosphate <=> 3-(Imidazol-4-yl)-2-oxopropyl phosphate. D-erythro-1-(Imidazol-4-yl)glycerol 3-phosphate <=> 3-(Imidazol-4-yl)-2-oxopropyl phosphate + H2O (R03457, EC 4.2.1.19). Catalysed by imidazoleglycerol-phosphate dehydratase: Cyast_1726.
(7) 3-(Imidazol-4-yl)-2-oxopropyl phosphate <=> L-Histidinol phosphate. L-Histidinol phosphate + 2-Oxoglutarate <=> 3-(Imidazol-4-yl)-2-oxopropyl phosphate + L-Glutamate (R03243, EC 2.6.1.9). Catalysed by histidinol-phosphate aminotransferase: Cyast_0382.
(8) L-Histidinol phosphate <=> L-Histidinol. Reaction R03013. No gene is listed for this step.
(9) L-Histidinol <=> L-Histidinal. L-Histidinol + NAD+ <=> L-Histidinal + NADH + H+ (R03012, EC 1.1.1.23). Catalysed by histidinol dehydrogenase: Cyast_1735.
(10) L-Histidinal <=> L-Histidine. L-Histidinal + H2O + NAD+ <=> L-Histidine + NADH + H+ (R01163, EC 1.1.1.23). Catalysed by histidinol dehydrogenase: Cyast_1735.

## Phylloquinone biosynthesis, chorismate (+ phytyl-PP) => phylloquinol (module M00932, partly present)
(1) Chorismate <=> Isochorismate (R01717, EC 5.4.4.2). Catalysed by menaquinone-specific isochorismate synthase: Cyast_2264.
(2) Isochorismate <=> 2-Succinyl-5-enolpyruvyl-6-hydroxy-3-cyclohexene-1-carboxylate. Isochorismate + 2-Oxoglutarate <=> 2-Succinyl-5-enolpyruvyl-6-hydroxy-3-cyclohexene-1-carboxylate + CO2 (R08165, EC 2.2.1.9). Catalysed by 2-succinyl-5-enolpyruvyl-6-hydroxy-3-cyclohexene-1-carboxylate synthase: Cyast_1909.
(3) 2-Succinyl-5-enolpyruvyl-6-hydroxy-3-cyclohexene-1-carboxylate <=> (1R,6R)-6-Hydroxy-2-succinylcyclohexa-2,4-diene-1-carboxylate. Reaction R08166. No gene is listed for this step.
(4) (1R,6R)-6-Hydroxy-2-succinylcyclohexa-2,4-diene-1-carboxylate <=> 2-Succinylbenzoate. 2-Succinylbenzoate + H2O <=> (1R,6R)-6-Hydroxy-2-succinylcyclohexa-2,4-diene-1-carboxylate (R04031, EC 4.2.1.113). Catalysed by o-succinylbenzoate synthase: Cyast_1061.
(5) 2-Succinylbenzoate <=> 2-Succinylbenzoyl-CoA. ATP + 2-Succinylbenzoate + CoA <=> AMP + Diphosphate + 2-Succinylbenzoyl-CoA (R04030, EC 6.2.1.26). Catalysed by o-succinylbenzoate---CoA ligase: Cyast_2102.
(6) 2-Succinylbenzoyl-CoA <=> 1,4-Dihydroxy-2-naphthoyl-CoA. 2-Succinylbenzoyl-CoA <=> 1,4-Dihydroxy-2-naphthoyl-CoA + H2O (R07263, EC 4.1.3.36). Catalysed by naphthoate synthase: Cyast_1354.
(7) 1,4-Dihydroxy-2-naphthoyl-CoA <=> 1,4-Dihydroxy-2-naphthoate. 1,4-Dihydroxy-2-naphthoyl-CoA + H2O <=> 1,4-Dihydroxy-2-naphthoate + CoA (R07262, EC 3.1.2.28). Catalysed by 1,4-dihydroxy-2-naphthoyl-CoA hydrolase: Cyast_1010.
(8) 1,4-Dihydroxy-2-naphthoate <=> 2-Carboxy-1,4-naphthoquinone. Reaction R12254. No gene is listed for this step.
(9) 2-Carboxy-1,4-naphthoquinone + Phytyl diphosphate <=> 2-Phytyl-1,4-naphthoquinone. Phytyl diphosphate + 2-Carboxy-1,4-naphthoquinone <=> 2-Phytyl-1,4-naphthoquinone + Diphosphate + CO2 (R12255, EC 2.5.1.130). Catalysed by 2-carboxy-1,4-naphthoquinone phytyltransferase: Cyast_2263.
(10) 2-Phytyl-1,4-naphthoquinone <=> Demethylphylloquinol. 2-Phytyl-1,4-naphthoquinone + NADPH + H+ <=> Demethylphylloquinol + NADP+ (R11061, EC 1.6.5.12). Catalysed by demethylphylloquinone reductase: Cyast_0025.
(11) Demethylphylloquinol <=> Phylloquinol. Demethylphylloquinol + S-Adenosyl-L-methionine <=> Phylloquinol + S-Adenosyl-L-homocysteine (R04994, EC 2.1.1.329). Catalysed by demethylphylloquinol methyltransferase: Cyast_2552.

## Cobalamin biosynthesis, aerobic, uroporphyrinogen III => precorrin 2 => cobyrinate a,c-diamide (module M00925, partly present)
(1) Uroporphyrinogen III <=> Precorrin 2. Reaction R03194 (Cyast_1805, Cyast_2761), as in step 1 of module M00924.
(2) Precorrin 2 <=> Precorrin 3A. S-Adenosyl-L-methionine + Precorrin 2 <=> S-Adenosyl-L-homocysteine + Precorrin 3A + H+ (R03948, EC 2.1.1.130). Catalysed by precorrin-2/cobalt-factor-2 C20-methyltransferase: Cyast_1292.
(3) Precorrin 3A <=> Precorrin 3B. Reaction R05217. No gene is listed for this step.
(4) Precorrin 3B <=> Precorrin 4. S-Adenosyl-L-methionine + Precorrin 3B <=> S-Adenosyl-L-homocysteine + Precorrin 4 (R05180, EC 2.1.1.131). Catalysed by cobalt-precorrin 5A hydrolase / cobalt-factor III methyltransferase / precorrin-3B C17-methyltransferase: Cyast_1997.
(5) Precorrin 4 <=> Precorrin 5. S-Adenosyl-L-methionine + Precorrin 4 <=> S-Adenosyl-L-homocysteine + Precorrin 5 (R05181, EC 2.1.1.133). Catalysed by precorrin-4/cobalt-precorrin-4 C11-methyltransferase: Cyast_2709.
(6) Precorrin 5 <=> Precorrin 6X. Reaction R05219. No gene is listed for this step.
(7) Precorrin 6X <=> Precorrin 6Y. Precorrin 6Y + NADP+ <=> Precorrin 6X + NADPH + H+ (R05150, EC 1.3.1.54). Catalysed by precorrin-6A/cobalt-precorrin-6A reductase: Cyast_2577.
(8) Precorrin 6Y <=> Precorrin 8X. 2 S-Adenosyl-L-methionine + Precorrin 6Y <=> 2 S-Adenosyl-L-homocysteine + Precorrin 8X + CO2 (R05149, EC 2.1.1.132). Catalysed by precorrin-6B C5,15-methyltransferase / cobalt-precorrin-6B C5,C15-methyltransferase: Cyast_2565.
(9) Precorrin 8X <=> Hydrogenobyrinate (R05177, EC 5.4.99.61). Catalysed by precorrin-8X/cobalt-precorrin-8 methylmutase: Cyast_1734.
(10) Hydrogenobyrinate <=> Hydrogenobyrinate a,c diamide. Hydrogenobyrinate + 2 L-Glutamine + 2 ATP + 2 H2O <=> Hydrogenobyrinate a,c diamide + 2 Orthophosphate + 2 L-Glutamate + 2 ADP (R05224, EC 6.3.5.9). Catalysed by cobyrinic acid a,c-diamide synthase: Cyast_2283.
(11) Hydrogenobyrinate a,c diamide <=> Cob(II)yrinate a,c diamide. Hydrogenobyrinate a,c diamide + Cobalt ion + ATP + H2O <=> Cob(II)yrinate a,c diamide + Orthophosphate + ADP + H+ (R05227, EC 6.6.1.2). Catalysed by cobaltochelatase CobN: Cyast_1235.

## Riboflavin biosynthesis, plants and bacteria, GTP => riboflavin/FMN/FAD (module M00125, partly present)
(1) GTP <=> 2,5-Diamino-6-(5-phospho-D-ribosylamino)pyrimidin-4(3H)-one. GTP + 4 H2O <=> Formate + 2,5-Diamino-6-(5-phospho-D-ribosylamino)pyrimidin-4(3H)-one + 2 Orthophosphate (R00425, EC 3.5.4.25). Catalysed by 3,4-dihydroxy 2-butanone 4-phosphate synthase / GTP cyclohydrolase II: Cyast_1415.
(2) 2,5-Diamino-6-(5-phospho-D-ribosylamino)pyrimidin-4(3H)-one <=> 5-Amino-6-(5'-phosphoribosylamino)uracil. 2,5-Diamino-6-(5-phospho-D-ribosylamino)pyrimidin-4(3H)-one + H2O <=> 5-Amino-6-(5'-phosphoribosylamino)uracil + Ammonia (R03459, EC 3.5.4.26). Catalysed by diaminohydroxyphosphoribosylaminopyrimidine deaminase / 5-amino-6-(5-phosphoribosylamino)uracil reductase: Cyast_0214.
(3) 5-Amino-6-(5'-phosphoribosylamino)uracil <=> 5-Amino-6-(5'-phospho-D-ribitylamino)uracil. 5-Amino-6-(5'-phospho-D-ribitylamino)uracil + NADP+ <=> 5-Amino-6-(5'-phosphoribosylamino)uracil + NADPH + H+ (R03458, EC 1.1.1.193). Catalysed by diaminohydroxyphosphoribosylaminopyrimidine deaminase / 5-amino-6-(5-phosphoribosylamino)uracil reductase: Cyast_0214.
(4) 5-Amino-6-(5'-phospho-D-ribitylamino)uracil <=> 5-Amino-6-(1-D-ribitylamino)uracil. Reaction R07280. No gene is listed for this step.
(5) New starting compound: D-Ribulose 5-phosphate <=> L-3,4-Dihydroxybutan-2-one 4-phosphate. D-Ribulose 5-phosphate <=> L-3,4-Dihydroxybutan-2-one 4-phosphate + Formate (R07281, EC 4.1.99.12). Catalysed by 3,4-dihydroxy 2-butanone 4-phosphate synthase / GTP cyclohydrolase II: Cyast_1415.
(6) 5-Amino-6-(1-D-ribitylamino)uracil + L-3,4-Dihydroxybutan-2-one 4-phosphate <=> 6,7-Dimethyl-8-(D-ribityl)lumazine. 5-Amino-6-(1-D-ribitylamino)uracil + L-3,4-Dihydroxybutan-2-one 4-phosphate <=> 6,7-Dimethyl-8-(D-ribityl)lumazine + 2 H2O + Orthophosphate (R04457, EC 2.5.1.78). Catalysed by 6,7-dimethyl-8-ribityllumazine synthase: Cyast_2257.
(7) 6,7-Dimethyl-8-(D-ribityl)lumazine <=> Riboflavin. 2 6,7-Dimethyl-8-(D-ribityl)lumazine <=> Riboflavin + 5-Amino-6-(1-D-ribitylamino)uracil (R00066, EC 2.5.1.9). Catalysed by riboflavin synthase: Cyast_0049.
(8) Riboflavin <=> FMN. ATP + Riboflavin <=> ADP + FMN (R00549, EC 2.7.1.26). Catalysed by riboflavin kinase / FMN adenylyltransferase: Cyast_0966.
(9) FMN <=> FAD. ATP + FMN <=> Diphosphate + FAD (R00161, EC 2.7.7.2). Catalysed by riboflavin kinase / FMN adenylyltransferase: Cyast_0966.

## Methionine salvage pathway (module M00034, partly present)
(1) L-Methionine <=> S-Adenosyl-L-methionine. Orthophosphate + Diphosphate + S-Adenosyl-L-methionine <=> ATP + L-Methionine + H2O (R00177, EC 2.5.1.6). Catalysed by S-adenosylmethionine synthetase: Cyast_0886.
(2) S-Adenosyl-L-methionine <=> S-Adenosylmethioninamine. Reaction R00178 (Cyast_0165), as in step 3 of module M00133.
(3) S-Adenosylmethioninamine <=> 5'-Methylthioadenosine. Reaction R01920 (Cyast_2336), as in step 4 of module M00133.
(4) 5'-Methylthioadenosine <=> 5-Methylthio-D-ribose. Reaction R01401. No gene is listed for this step.
(5) 5-Methylthio-D-ribose <=> S-Methyl-5-thio-D-ribose 1-phosphate. Reaction R04143. No gene is listed for this step.
* Alternative to steps 4-5: 5'-Methylthioadenosine <=> S-Methyl-5-thio-D-ribose 1-phosphate. 5'-Methylthioadenosine + Orthophosphate <=> Adenine + S-Methyl-5-thio-D-ribose 1-phosphate (R01402, EC 2.4.2.28). Catalysed by 5'-methylthioadenosine phosphorylase: Cyast_1994; purine-nucleoside/S-methyl-5'-thioadenosine phosphorylase / adenosine deaminase: Cyast_2260.
(6) S-Methyl-5-thio-D-ribose 1-phosphate <=> S-Methyl-5-thio-D-ribulose 1-phosphate (R04420, EC 5.3.1.23). Catalysed by methylthioribose-1-phosphate isomerase: Cyast_1451.
(7) S-Methyl-5-thio-D-ribulose 1-phosphate <=> 2,3-Diketo-5-methylthiopentyl-1-phosphate. S-Methyl-5-thio-D-ribulose 1-phosphate <=> 2,3-Diketo-5-methylthiopentyl-1-phosphate + H2O (R07392, EC 4.2.1.109). Catalysed by methylthioribulose-1-phosphate dehydratase: Cyast_1030.
(8) 2,3-Diketo-5-methylthiopentyl-1-phosphate <=> 2-Hydroxy-3-keto-5-methylthiopentenyl-1-phosphate. Reaction R07393. No gene is listed for this step.
(9) 2-Hydroxy-3-keto-5-methylthiopentenyl-1-phosphate <=> 1,2-Dihydroxy-5-(methylthio)pent-1-en-3-one. Reaction R07394. No gene is listed for this step.
* Alternative to steps 8-9: 2,3-Diketo-5-methylthiopentyl-1-phosphate <=> 1,2-Dihydroxy-5-(methylthio)pent-1-en-3-one. 2,3-Diketo-5-methylthiopentyl-1-phosphate + H2O <=> 1,2-Dihydroxy-5-(methylthio)pent-1-en-3-one + Orthophosphate (R07395, EC 3.1.3.77). Catalysed by enolase-phosphatase E1: Cyast_1032.
(10) 1,2-Dihydroxy-5-(methylthio)pent-1-en-3-one <=> 4-Methylthio-2-oxobutanoic acid. 1,2-Dihydroxy-5-(methylthio)pent-1-en-3-one + Oxygen <=> 4-Methylthio-2-oxobutanoic acid + Formate (R07364, EC 1.13.11.54). Catalysed by 1,2-dihydroxy-3-keto-5-methylthiopentene dioxygenase: Cyast_1031.
(11) 4-Methylthio-2-oxobutanoic acid => L-Methionine. Reaction R07396 or R12507. No gene is listed for this step.

## Cobalamin biosynthesis, cobyrinate a,c-diamide => cobalamin (module M00122, partly present)
(1) Cob(II)yrinate a,c diamide <=> Adenosyl cobyrinate a,c diamide. 2 ATP + 2 Cob(II)yrinate a,c diamide + [Reduced NADPH---hemoprotein reductase] <=> 2 Triphosphate + 2 Adenosyl cobyrinate a,c diamide + [Oxidized NADPH---hemoprotein reductase] (R12184, EC 2.5.1.17). Catalysed by cob(I)alamin adenosyltransferase: Cyast_0600.
(2) Adenosyl cobyrinate a,c diamide <=> Adenosyl cobyrinate hexaamide. Adenosyl cobyrinate a,c diamide + 4 L-Glutamine + 4 ATP + 4 H2O <=> Adenosyl cobyrinate hexaamide + 4 L-Glutamate + 4 Orthophosphate + 4 ADP (R05225, EC 6.3.5.10). Catalysed by adenosylcobyric acid synthase: Cyast_0054.
(3) Adenosyl cobyrinate hexaamide <=> Adenosyl cobinamide. ATP + Adenosyl cobyrinate hexaamide + (R)-1-Aminopropan-2-ol <=> ADP + Orthophosphate + Adenosyl cobinamide (R07302, EC 6.3.1.10). Catalysed by adenosylcobinamide-phosphate synthase: Cyast_2653.
(4) Adenosyl cobinamide <=> Adenosyl cobinamide phosphate. Adenosyl cobinamide + ATP <=> Adenosyl cobinamide phosphate + ADP (R05221, EC 2.7.1.156). Catalysed by adenosylcobinamide kinase / adenosylcobinamide-phosphate guanylyltransferase: Cyast_1809. Alternatively: Adenosyl cobinamide + GTP <=> Adenosyl cobinamide phosphate + GDP (R06558, EC 2.7.1.156). Catalysed by adenosylcobinamide kinase / adenosylcobinamide-phosphate guanylyltransferase: Cyast_1809.
* Alternative to steps 3-4: Adenosyl cobyrinate hexaamide <=> Adenosyl cobinamide phosphate. Adenosyl cobyrinate hexaamide + D-1-Aminopropan-2-ol O-phosphate + ATP <=> Adenosyl cobinamide phosphate + ADP + Orthophosphate (R06529, EC 6.3.1.10). Catalysed by adenosylcobinamide-phosphate synthase: Cyast_2653.
(5) Adenosyl cobinamide phosphate <=> Adenosine-GDP-cobinamide. Adenosyl cobinamide phosphate + GTP <=> Adenosine-GDP-cobinamide + Diphosphate (R05222, EC 2.7.7.62). Catalysed by adenosylcobinamide kinase / adenosylcobinamide-phosphate guanylyltransferase: Cyast_1809.
(6) New starting compound: Dimethylbenzimidazole <=> N1-(5-Phospho-alpha-D-ribosyl)-5,6-dimethylbenzimidazole. Reaction R04148. No gene is listed for this step.
(7) N1-(5-Phospho-alpha-D-ribosyl)-5,6-dimethylbenzimidazole <=> alpha-Ribazole. Reaction R04594. No gene is listed for this step.
(8) Adenosine-GDP-cobinamide + alpha-Ribazole <=> Cobamide coenzyme. Cobamide coenzyme + GMP <=> Adenosine-GDP-cobinamide + alpha-Ribazole (R05223, EC 2.7.8.26). Catalysed by adenosylcobinamide-GDP ribazoletransferase: Cyast_1040.

## Pimeloyl-ACP biosynthesis, BioC-BioH pathway, malonyl-ACP => pimeloyl-ACP (module M00572, partly present)
(1) Malonyl-[acyl-carrier protein] <=> Malonyl-[acp] methyl ester. Reaction R09543. No gene is listed for this step.
(2) Malonyl-[acp] methyl ester <=> 3-Ketoglutaryl-[acp] methyl ester. Malonyl-[acp] methyl ester + Malonyl-[acyl-carrier protein] <=> 3-Ketoglutaryl-[acp] methyl ester + CO2 + Acyl-carrier protein (R10115, EC 2.3.1.179). Catalysed by 3-oxoacyl-[acyl-carrier-protein] synthase II: Cyast_0368, Cyast_2340.
(3) 3-Ketoglutaryl-[acp] methyl ester <=> 3-Hydroxyglutaryl-[acp] methyl ester. 3-Ketoglutaryl-[acp] methyl ester + NADPH + H+ <=> 3-Hydroxyglutaryl-[acp] methyl ester + NADP+ (R10116, EC 1.1.1.100). Catalysed by 3-oxoacyl-[acyl-carrier protein] reductase: Cyast_0838.
(4) 3-Hydroxyglutaryl-[acp] methyl ester <=> Enoylglutaryl-[acp] methyl ester. 3-Hydroxyglutaryl-[acp] methyl ester <=> Enoylglutaryl-[acp] methyl ester + H2O (R10117, EC 4.2.1.59). Catalysed by 3-hydroxyacyl-[acyl-carrier-protein] dehydratase: Cyast_0392.
(5) Enoylglutaryl-[acp] methyl ester <=> Glutaryl-[acp] methyl ester. Enoylglutaryl-[acp] methyl ester + NADPH + H+ <=> Glutaryl-[acp] methyl ester + NADP+ (R10118, EC 1.3.1.10). Catalysed by enoyl-[acyl-carrier protein] reductase I: Cyast_0523.
(6) Glutaryl-[acp] methyl ester <=> 3-Ketopimeloyl-[acp] methyl ester. Glutaryl-[acp] methyl ester + Malonyl-[acyl-carrier protein] <=> 3-Ketopimeloyl-[acp] methyl ester + CO2 + Acyl-carrier protein (R10119, EC 2.3.1.179). Catalysed by 3-oxoacyl-[acyl-carrier-protein] synthase II: Cyast_0368, Cyast_2340.
(7) 3-Ketopimeloyl-[acp] methyl ester <=> 3-Hydroxypimeloyl-[acp] methyl ester. 3-Ketopimeloyl-[acp] methyl ester + NADPH + H+ <=> 3-Hydroxypimeloyl-[acp] methyl ester + NADP+ (R10120, EC 1.1.1.100). Catalysed by 3-oxoacyl-[acyl-carrier protein] reductase: Cyast_0838.
(8) 3-Hydroxypimeloyl-[acp] methyl ester <=> Enoylpimeloyl-[acp] methyl ester. 3-Hydroxypimeloyl-[acp] methyl ester <=> Enoylpimeloyl-[acp] methyl ester + H2O (R10121, EC 4.2.1.59). Catalysed by 3-hydroxyacyl-[acyl-carrier-protein] dehydratase: Cyast_0392.
(9) Enoylpimeloyl-[acp] methyl ester <=> Pimeloyl-[acyl-carrier protein] methyl ester. Enoylpimeloyl-[acp] methyl ester + NADPH + H+ <=> Pimeloyl-[acyl-carrier protein] methyl ester + NADP+ (R10122, EC 1.3.1.10). Catalysed by enoyl-[acyl-carrier protein] reductase I: Cyast_0523.
(10) Pimeloyl-[acyl-carrier protein] methyl ester <=> Pimeloyl-[acyl-carrier protein]. Reaction R09725. No gene is listed for this step.

## Shikimate pathway, phosphoenolpyruvate + erythrose-4P => chorismate (module M00022, partly present)
(1) Phosphoenolpyruvate + D-Erythrose 4-phosphate <=> 2-Dehydro-3-deoxy-D-arabino-heptonate 7-phosphate. Phosphoenolpyruvate + D-Erythrose 4-phosphate + H2O <=> 2-Dehydro-3-deoxy-D-arabino-heptonate 7-phosphate + Orthophosphate (R01826, EC 2.5.1.54). Catalysed by 3-deoxy-7-phosphoheptulonate synthase: Cyast_0871.
(2) 2-Dehydro-3-deoxy-D-arabino-heptonate 7-phosphate <=> 3-Dehydroquinate. 2-Dehydro-3-deoxy-D-arabino-heptonate 7-phosphate <=> 3-Dehydroquinate + Orthophosphate (R03083, EC 4.2.3.4). Catalysed by 3-dehydroquinate synthase: Cyast_1554.
(3) 3-Dehydroquinate <=> 3-Dehydroshikimate. 3-Dehydroquinate <=> 3-Dehydroshikimate + H2O (R03084, EC 4.2.1.10). Catalysed by 3-dehydroquinate dehydratase II: Cyast_0133.
(4) 3-Dehydroshikimate <=> Shikimate. Reaction R02413. No gene is listed for this step.
(5) Shikimate <=> Shikimate 3-phosphate. ATP + Shikimate <=> ADP + Shikimate 3-phosphate (R02412, EC 2.7.1.71). Catalysed by shikimate kinase: Cyast_1341.
(6) Shikimate 3-phosphate <=> 5-O-(1-Carboxyvinyl)-3-phosphoshikimate. Phosphoenolpyruvate + Shikimate 3-phosphate <=> Orthophosphate + 5-O-(1-Carboxyvinyl)-3-phosphoshikimate (R03460, EC 2.5.1.19). Catalysed by 3-phosphoshikimate 1-carboxyvinyltransferase: Cyast_1844.
(7) 5-O-(1-Carboxyvinyl)-3-phosphoshikimate <=> Chorismate. 5-O-(1-Carboxyvinyl)-3-phosphoshikimate <=> Chorismate + Orthophosphate (R01714, EC 4.2.3.5). Catalysed by chorismate synthase: Cyast_1657.

## De novo pyrimidine biosynthesis, glutamine (+ PRPP) => UMP (module M00051, partly present)
(1) L-Glutamine <=> Carbamoyl phosphate. Reaction R00575 (Cyast_0485, Cyast_1587), as in step 2 of module M00978.
(2) Carbamoyl phosphate <=> N-Carbamoyl-L-aspartate. Carbamoyl phosphate + L-Aspartate <=> Orthophosphate + N-Carbamoyl-L-aspartate (R01397, EC 2.1.3.2). Catalysed by aspartate carbamoyltransferase catalytic subunit: Cyast_1752.
